One subsystem of Model Exported from COBRA Toolbox (emilpaulitz/PCM), a genome-scale metabolic model of an organism or community that the file does not name: 8 reactions and 49 genes.

1. CYTOCHROME-C-OXIDASE-RXN:Cytochrome-c oxidase, EC 1.9.3.1
   8 H+ [light_Mitochondrion] + OXYGEN-MOLECULE [light_Mitochondrion] + 4 Cytochromes C Reduced [light_Mitochondrion innermembrane interacting with cristal space] -> 4 H+ [light_Mitochondrial intermembrane space] + 4 Cytochromes C Oxidized [light_Mitochondrion innermembrane interacting with cristal space] + 2 H2O [light_Mitochondrion]
   Genes: COBRAProtein28 or COBRAProtein42 or COBRAProtein48 or COBRAProtein56 or COBRAProtein35 or COBRAProtein53 or COBRAProtein49 or COBRAProtein41 or COBRAProtein27 or COBRAProtein32 or COBRAProtein47 or COBRAProtein57 or COBRAProtein61 or COBRAProtein55 or COBRAProtein39 or COBRAProtein50 or COBRAProtein54 or COBRAProtein38 or COBRAProtein34 or COBRAProtein37 or COBRAProtein31 or COBRAProtein30 or COBRAProtein43 or COBRAProtein46 or COBRAProtein44 or COBRAProtein59 or COBRAProtein45 or COBRAProtein40 or COBRAProtein36 or COBRAProtein58 or COBRAProtein29 or COBRAProtein33 or COBRAProtein51 or COBRAProtein52 or COBRAProtein60

2. 1.10.2.2-RXN:Ubiquinol--cytochrome c reductase
   2 H+ [light_Mitochondrion] + 2 Cytochromes C Oxidized [light_Mitochondrion innermembrane interacting with cristal space] + UBIQUINOL [light_Mitochondrion innermembrane interacting with cristal space] -> 4 H+ [light_Mitochondrial intermembrane space] + 2 Cytochromes C Reduced [light_Mitochondrion innermembrane interacting with cristal space] + UBIQUINONE [light_Mitochondrion innermembrane interacting with cristal space]
   Genes: COBRAProtein504 or COBRAProtein503 or COBRAProtein499 or COBRAProtein500 or COBRAProtein506 or COBRAProtein505 or COBRAProtein501 or COBRAProtein498 or COBRAProtein502 or COBRAProtein510 or COBRAProtein511 or COBRAProtein509 or COBRAProtein508 or COBRAProtein507

3. CYTOCHROME-C-OXIDASE-RXN:Cytochrome-c oxidase, EC 1.9.3.1
   8 H+ [dark_Mitochondrion] + OXYGEN-MOLECULE [dark_Mitochondrion] + 4 Cytochromes C Reduced [dark_Mitochondrion innermembrane interacting with cristal space] -> 4 H+ [dark_Mitochondrial intermembrane space] + 4 Cytochromes C Oxidized [dark_Mitochondrion innermembrane interacting with cristal space] + 2 H2O [dark_Mitochondrion]
   Genes: COBRAProtein28 or COBRAProtein42 or COBRAProtein48 or COBRAProtein56 or COBRAProtein35 or COBRAProtein53 or COBRAProtein49 or COBRAProtein41 or COBRAProtein27 or COBRAProtein32 or COBRAProtein47 or COBRAProtein57 or COBRAProtein61 or COBRAProtein55 or COBRAProtein39 or COBRAProtein50 or COBRAProtein54 or COBRAProtein38 or COBRAProtein34 or COBRAProtein37 or COBRAProtein31 or COBRAProtein30 or COBRAProtein43 or COBRAProtein46 or COBRAProtein44 or COBRAProtein59 or COBRAProtein45 or COBRAProtein40 or COBRAProtein36 or COBRAProtein58 or COBRAProtein29 or COBRAProtein33 or COBRAProtein51 or COBRAProtein52 or COBRAProtein60

4. 1.10.2.2-RXN:Ubiquinol--cytochrome c reductase
   2 H+ [dark_Mitochondrion] + 2 Cytochromes C Oxidized [dark_Mitochondrion innermembrane interacting with cristal space] + UBIQUINOL [dark_Mitochondrion innermembrane interacting with cristal space] -> 4 H+ [dark_Mitochondrial intermembrane space] + 2 Cytochromes C Reduced [dark_Mitochondrion innermembrane interacting with cristal space] + UBIQUINONE [dark_Mitochondrion innermembrane interacting with cristal space]
   Genes: COBRAProtein504 or COBRAProtein503 or COBRAProtein499 or COBRAProtein500 or COBRAProtein506 or COBRAProtein505 or COBRAProtein501 or COBRAProtein498 or COBRAProtein502 or COBRAProtein510 or COBRAProtein511 or COBRAProtein509 or COBRAProtein508 or COBRAProtein507

5. CYTOCHROME-C-OXIDASE-RXN:Cytochrome-c oxidase, EC 1.9.3.1
   8 H+ [dark_Mitochondrion] + OXYGEN-MOLECULE [dark_Mitochondrion] + 4 Cytochromes C Reduced [dark_Mitochondrion innermembrane interacting with inter membrane space] -> 4 H+ [dark_Cytoplasm] + 2 H2O [dark_Mitochondrion] + 4 Cytochromes C Oxidized [dark_Mitochondrion innermembrane interacting with inter membrane space]
   Genes: COBRAProtein28 or COBRAProtein42 or COBRAProtein48 or COBRAProtein56 or COBRAProtein35 or COBRAProtein53 or COBRAProtein49 or COBRAProtein41 or COBRAProtein27 or COBRAProtein32 or COBRAProtein47 or COBRAProtein57 or COBRAProtein61 or COBRAProtein55 or COBRAProtein39 or COBRAProtein50 or COBRAProtein54 or COBRAProtein38 or COBRAProtein34 or COBRAProtein37 or COBRAProtein31 or COBRAProtein30 or COBRAProtein43 or COBRAProtein46 or COBRAProtein44 or COBRAProtein59 or COBRAProtein45 or COBRAProtein40 or COBRAProtein36 or COBRAProtein58 or COBRAProtein29 or COBRAProtein33 or COBRAProtein51 or COBRAProtein52 or COBRAProtein60

6. 1.10.2.2-RXN:Ubiquinol--cytochrome c reductase
   2 H+ [dark_Mitochondrion] + UBIQUINOL [dark_Mitochondrion innermembrane interacting with inter membrane space] + 2 Cytochromes C Oxidized [dark_Mitochondrion innermembrane interacting with inter membrane space] -> 4 H+ [dark_Cytoplasm] + UBIQUINONE [dark_Mitochondrion innermembrane interacting with inter membrane space] + 2 Cytochromes C Reduced [dark_Mitochondrion innermembrane interacting with inter membrane space]
   Genes: COBRAProtein504 or COBRAProtein503 or COBRAProtein499 or COBRAProtein500 or COBRAProtein506 or COBRAProtein505 or COBRAProtein501 or COBRAProtein498 or COBRAProtein502 or COBRAProtein510 or COBRAProtein511 or COBRAProtein509 or COBRAProtein508 or COBRAProtein507

7. CYTOCHROME-C-OXIDASE-RXN:Cytochrome-c oxidase, EC 1.9.3.1
   8 H+ [light_Mitochondrion] + OXYGEN-MOLECULE [light_Mitochondrion] + 4 Cytochromes C Reduced [light_Mitochondrion innermembrane interacting with inter membrane space] -> 4 H+ [light_Cytoplasm] + 2 H2O [light_Mitochondrion] + 4 Cytochromes C Oxidized [light_Mitochondrion innermembrane interacting with inter membrane space]
   Genes: COBRAProtein28 or COBRAProtein42 or COBRAProtein48 or COBRAProtein56 or COBRAProtein35 or COBRAProtein53 or COBRAProtein49 or COBRAProtein41 or COBRAProtein27 or COBRAProtein32 or COBRAProtein47 or COBRAProtein57 or COBRAProtein61 or COBRAProtein55 or COBRAProtein39 or COBRAProtein50 or COBRAProtein54 or COBRAProtein38 or COBRAProtein34 or COBRAProtein37 or COBRAProtein31 or COBRAProtein30 or COBRAProtein43 or COBRAProtein46 or COBRAProtein44 or COBRAProtein59 or COBRAProtein45 or COBRAProtein40 or COBRAProtein36 or COBRAProtein58 or COBRAProtein29 or COBRAProtein33 or COBRAProtein51 or COBRAProtein52 or COBRAProtein60

8. 1.10.2.2-RXN:Ubiquinol--cytochrome c reductase
   2 H+ [light_Mitochondrion] + UBIQUINOL [light_Mitochondrion innermembrane interacting with inter membrane space] + 2 Cytochromes C Oxidized [light_Mitochondrion innermembrane interacting with inter membrane space] -> 4 H+ [light_Cytoplasm] + UBIQUINONE [light_Mitochondrion innermembrane interacting with inter membrane space] + 2 Cytochromes C Reduced [light_Mitochondrion innermembrane interacting with inter membrane space]
   Genes: COBRAProtein504 or COBRAProtein503 or COBRAProtein499 or COBRAProtein500 or COBRAProtein506 or COBRAProtein505 or COBRAProtein501 or COBRAProtein498 or COBRAProtein502 or COBRAProtein510 or COBRAProtein511 or COBRAProtein509 or COBRAProtein508 or COBRAProtein507

Genes: COBRAProtein28, COBRAProtein42, COBRAProtein48, COBRAProtein56, COBRAProtein35, COBRAProtein53, COBRAProtein49, COBRAProtein41, COBRAProtein27, COBRAProtein32, COBRAProtein47, COBRAProtein57, COBRAProtein61, COBRAProtein55, COBRAProtein39, COBRAProtein50, COBRAProtein54, COBRAProtein38, COBRAProtein34, COBRAProtein37, COBRAProtein31, COBRAProtein30, COBRAProtein43, COBRAProtein46, COBRAProtein44, COBRAProtein59, COBRAProtein45, COBRAProtein40, COBRAProtein36, COBRAProtein58, COBRAProtein29, COBRAProtein33, COBRAProtein51, COBRAProtein52, COBRAProtein60, COBRAProtein504, COBRAProtein503, COBRAProtein499, COBRAProtein500, COBRAProtein506, COBRAProtein505, COBRAProtein501, COBRAProtein498, COBRAProtein502, COBRAProtein510, COBRAProtein511, COBRAProtein509, COBRAProtein508, COBRAProtein507

Subsystem: aerobic respiration -- electron donor II